Pentose phosphate pathway in Escherichia coli P0305260 13
Subsystem of AGORA2 Escherichia coli P0305260 13, a genome-scale metabolic model of Escherichia coli P0305260 13, version 2.01. It holds 26 reactions and 21 genes.

1. 5-dehydro-D-gluconate reductase, EC 1.1.1.69
   5-Dehydro-D-gluconate + H+ + NADPH <=> D-gluconate + NADP+  (cytosol)
   MetaNetX MNXR7181

2. gluconokinase, EC 2.7.1.12
   ATP + D-gluconate => 6-Phospho-D-gluconate + ADP + H+  (cytosol)
   Genes: ECP030526013_RS18385
   Rhea 19436; KEGG R01737; MetaNetX MNXR100390

3. 6-phosphogluconate dehydratase, EC 4.2.1.12
   6-Phospho-D-gluconate => 2-Dehydro-3-deoxy-D-gluconate 6-phosphate + H2O  (cytosol)
   Genes: 1116087.3.1980_2.peg
   MetaNetX MNXR1874

4. 2-dehydro-3-deoxy-phosphogluconate aldolase, EC 4.1.2.14
   2-Dehydro-3-deoxy-D-gluconate 6-phosphate => Glyceraldehyde 3-phosphate + Pyruvate  (cytosol)

5. 2-Deoxy-D-ribose-5-phosphate acetaldehyde-lyase, EC 4.1.2.4
   2-deoxy-D-ribose 5-phosphate(2-) <=> Acetaldehyde + Glyceraldehyde 3-phosphate  (cytosol)
   Genes: ECP030526013_RS23675
   MetaNetX MNXR50871

6. Transaldolase, EC 2.2.1.2
   Glyceraldehyde 3-phosphate + Sedoheptulose 7-phosphate <=> D-Erythrose 4-phosphate + D-Fructose 6-phosphate  (cytosol)
   Genes: 1116087.3.2642_41.peg or 1116087.3.4227_41.peg or 1116087.3.4726_41.peg
   KEGG R01827; MetaNetX MNXR104715

7. Sedoheptulose 1,7-bisphosphate D-glyceraldehyde-3-phosphate-lyase, EC 4.1.2.13
   Sedoheptulose 1,7-bisphosphate <=> Dihydroxyacetone phosphate + D-Erythrose 4-phosphate  (cytosol)
   Genes: ECP030526013_RS15730 or ECP030526013_RS11570
   MetaNetX MNXR2186

8. Transketolase, EC 2.2.1.1
   D-Erythrose 4-phosphate + D-xylulose 5-phosphate(2-) <=> D-Fructose 6-phosphate + Glyceraldehyde 3-phosphate  (cytosol)
   Genes: 1116087.3.2643_42.peg or 1116087.3.3117_42.peg
   KEGG R01830; MetaNetX MNXR104869

9. Transketolase, EC 2.2.1.1
   alpha-D-Ribose 5-phosphate + D-xylulose 5-phosphate(2-) <=> Glyceraldehyde 3-phosphate + Sedoheptulose 7-phosphate  (cytosol)
   Genes: 1116087.3.2643_42.peg or 1116087.3.3117_42.peg
   MetaNetX MNXR104868

10. ATPSedoheptulose 7-phosphate 1-phosphotransferase, EC 2.7.1.11
   ATP + Sedoheptulose 7-phosphate => ADP + H+ + Sedoheptulose 1,7-bisphosphate  (cytosol)
   Genes: ECP030526013_RS21095
   MetaNetX MNXR4174

11. Phosphogluconate Dehydrogenase, EC 1.1.1.351, 1.1.1.44
   6-Phospho-D-gluconate + NADP+ => CO2 + NADPH + D-ribulose 5-phosphate(2-)  (cytosol)
   Genes: 1116087.3.2211_18.peg
   Rhea 10119; KEGG R01528; MetaNetX MNXR100389

12. Ribulose 5-Phosphate 3-Epimerase, EC 5.1.3.1
   D-ribulose 5-phosphate(2-) <=> D-xylulose 5-phosphate(2-)  (cytosol)
   Genes: ECP030526013_RS18135
   KEGG R01529; MetaNetX MNXR104083

13. Ribose-5-Phosphate Isomerase, EC 5.3.1.6
   alpha-D-Ribose 5-phosphate <=> D-ribulose 5-phosphate(2-)  (cytosol)
   Genes: 1116087.3.4387_40.peg
   MetaNetX MNXR104084

14. Deoxyribokinase, EC 2.7.1.15
   ATP + 2-deoxy-D-ribose => 2-deoxy-D-ribose 5-phosphate(2-) + ADP + H+  (cytosol)
   Genes: ECP030526013_RS20275
   Rhea 30874; KEGG R02750; MetaNetX MNXR97781

15. 2-Deoxy-D-Ribose 1-Phosphate 1, 5-Phosphomutase Ec:5.4.2.7
   2-Deoxy-D-ribose 1-phosphate <=> 2-deoxy-D-ribose 5-phosphate(2-)  (cytosol)
   Genes: ECP030526013_RS23685
   MetaNetX MNXR4396

16. beta-D-Glucose-6-phosphateNADP+ 1-oxoreductase, EC 1.1.1.49
   beta-D-glucose 6-phosphate + NADP+ <=> 6-phospho-D-glucono-1,5-lactone + H+ + NADPH  (cytosol)
   Genes: 1116087.3.1981_46.peg
   MetaNetX MNXR2456

17. 6-Phosphogluconolactonase, EC 3.1.1.31
   6-phospho-D-glucono-1,5-lactone + H2O => 6-Phospho-D-gluconate + H+  (cytosol)
   Genes: 1116087.3.797_32.peg
   Rhea 12559; KEGG R02035; MetaNetX MNXR102539

18. glucose 6-phosphate dehydrogenase
   D-Glucose 6-phosphate + NADP+ => 6-phospho-D-glucono-1,5-lactone + H+ + NADPH  (cytosol)
   Genes: 1116087.3.1981_46.peg

19. Glucose dehydrogenase (ubiquinone-8 as acceptor), periplasmatic
   D-glucose [periplasm] + H2O [periplasm] + Ubiquinone-8 [cytosol] => D-gluconate [periplasm] + H+ [periplasm] + Ubiquinol-8 [cytosol]

20. L-idonate 5-dehydrogenase, EC 1.1.1.264
   5-Dehydro-D-gluconate + H+ + NADH <=> L-Idonate + NAD+  (cytosol)
   MetaNetX MNXR21918

21. Phosphopentomutase, EC 5.4.2.-, 5.4.2.2, 5.4.2.7
   alpha-D-Ribose 1-phosphate <=> alpha-D-Ribose 5-phosphate  (cytosol)
   Genes: ECP030526013_RS23685
   MetaNetX MNXR103115

22. Phosphoribosylpyrophosphate Synthetase, EC 2.7.6.1
   ATP + alpha-D-Ribose 5-phosphate <=> AMP + H+ + 5-Phospho-alpha-D-ribose 1-diphosphate  (cytosol)
   Genes: ECP030526013_RS06945
   MetaNetX MNXR103215

23. Ribokinase, EC 2.7.1.15
   ATP + D-ribose => ADP + H+ + alpha-D-Ribose 5-phosphate  (cytosol)
   Genes: ECP030526013_RS20275
   MetaNetX MNXR103431

24. D-Ribulokinase, EC 2.7.1.47
   ATP + D-ribulose => ADP + H+ + D-ribulose 5-phosphate(2-)  (cytosol)
   Genes: ECP030526013_RS00260

25. L-ribulokinase (L-ribulose), EC 2.7.1.16
   ATP + L-Ribulose => ADP + H+ + L-Ribulose 5-phosphate  (cytosol)
   Genes: ECP030526013_RS00260
   MetaNetX MNXR5448

26. Xylulokinase, EC 2.7.1.17
   ATP + D-xylulose => ADP + H+ + D-xylulose 5-phosphate(2-)  (cytosol)
   Genes: ECP030526013_RS19065
   KEGG R01639; MetaNetX MNXR105255

Genes: ECP030526013_RS20275, ECP030526013_RS23675, 1116087.3.1980_2.peg, ECP030526013_RS15730, ECP030526013_RS11570, 1116087.3.1981_46.peg, 1116087.3.2211_18.peg, ECP030526013_RS18385, ECP030526013_RS21095, 1116087.3.797_32.peg, ECP030526013_RS23685, ECP030526013_RS06945, ECP030526013_RS00260, ECP030526013_RS18135, 1116087.3.4387_40.peg, 1116087.3.2642_41.peg, 1116087.3.4227_41.peg, 1116087.3.4726_41.peg, 1116087.3.2643_42.peg, 1116087.3.3117_42.peg, ECP030526013_RS19065